Cardiolipin Biosynthesis CL(13:0/a-13:0/15:0/a-17:0) (SMP0270438)

Organism: Mus musculus
Category: Metabolite Pathway / Metabolic

Description
Cardiolipin (CL) is an important component of the inner mitochondrial membrane where it constitutes about 20% of the total lipid composition. It is essential for the optimal function of numerous enzymes that are involved in mitochondrial energy metabolism (Wikipedia). Cardiolipin biosynthesis occurs mainly in the mitochondria, but there also exists an alternative synthesis route for CDP-diacylglycerol that takes place in the endoplasmic reticulum. This second route may supplement this pathway. All membrane-localized enzymes are coloured dark green in the image. First, dihydroxyacetone phosphate (or glycerone phosphate) from glycolysis is used by the cytosolic enzyme glycerol-3-phosphate dehydrogenase [NAD(+)] to synthesize sn-glycerol 3-phosphate. Second, the mitochondrial outer membrane enzyme glycerol-3-phosphate acyltransferase esterifies an acyl-group to the sn-1 position of sn-glycerol 3-phosphate to form 1-acyl-sn-glycerol 3-phosphate (lysophosphatidic acid or LPA). Third, the enzyme 1-acyl-sn-glycerol-3-phosphate acyltransferase converts LPA into phosphatidic acid (PA or 1,2-diacyl-sn-glycerol 3-phosphate) by esterifying an acyl-group to the sn-2 position of the glycerol backbone. PA is then transferred to the inner mitochondrial membrane to continue cardiolipin synthesis. Fourth, magnesium-dependent phosphatidate cytidylyltransferase catalyzes the conversion of PA into CDP-diacylglycerol. Fifth, CDP-diacylglycerol--glycerol-3-phosphate 3-phosphatidyltransferase synthesizes phosphatidylglycerophosphate (PGP). Sixth, phosphatidylglycerophosphatase and protein-tyrosine phosphatase dephosphorylates PGP to form phosphatidylglycerol (PG). Last, cardiolipin synthase catalyzes the synthesis of cardiolipin by transferring a phosphatidyl group from a second CDP-diacylglycerol to PG. It requires a divalent metal cation cofactor.

References
PMID 3027100, PMID 3755721, PMID 3015943, PMID 1721057, PMID 16682971, PMID 16141072